AGORA2 Streptococcus mitis NCTC 12261: Reactions with no subsystem
Organism: Streptococcus mitis NCTC 12261
4 reactions and 9 genes.

reaction | equation | compartment | EC | gene rule | PMID
ATP synthase (four protons for one ATP) | ADP [cytosol] + 4 H+ [extracellular space] + phosphate [cytosol] => ATP [cytosol] + H2O [cytosol] + 3 H+ [cytosol] | several | 3.6.3.14 | 246201.1.peg.533 and 246201.1.peg.534 and 246201.1.peg.535 and 246201.1.peg.536 and 246201.1.peg.537 and 246201.1.peg.538 and 246201.1.peg.539 | -
Fe2 NAD oxidoreductase | 2 Fe2+ + H+ + NAD+ <=> 2 Fe3+ + NADH | cytosol | - | g.510.peg.1559 | -
biomass133 | 0.0079397 10-Formyltetrahydrofolate + 0.0079397 2-Demethylmenaquinone 8 + 0.0079397 5-Methyltetrahydrofolate + 0.0079397 acyl carrier protein + 0.0018061 Peptidoglycan polymer (n subunits) + 0.0079397 Adenosylcobalamin + 0.0018061 Anteisoheptadecanoyllipoteichoic acid (n=24), linked, unsubstituted + 0.0018061 Anteisoheptadecanoyllipoteichoic acid (n=24), linked, N-acetyl-D-glucosamine + 0.0018061 Anteisoheptadecanoyllipoteichoic acid (n=24), linked, D-alanine substituted + 0.0018061 Anteisoheptadecanoyllipoteichoic acid (n=24), linked, glucose substituted + 0.26756 L-alanine + 0.0079397 S-Adenosyl-L-methionine + 0.1934 L-arginine + 0.14833 L-asparagine + 0.14833 L-aspartate + 41.2914 ATP + 0.0079397 calcium(2+) + 0.0079397 Chloride + 0.0085871 cardiolipin (tetraoctadecanoyl, n-C18:0) + 0.0085871 cardiolipin (14-methyl-hexadecanoyl, anteiso-C17) + 0.0085871 cardiolipin (15-methyl-hexadecanoyl, iso-C17) + 0.0079397 CoA + 0.0079397 Co2+ + 0.026124 CTP + 0.0079397 Cu2+ + 0.056954 L-cysteine + 0.016011 dATP + 0.010865 dCTP + 0.010865 dGTP + DNA replication + 0.016011 dTTP + 0.0079397 FAD + 0.0079397 Fe2+ + 0.0079397 Fe3+ + 0.26101 L-glutamine + 0.26101 L-glutamate + 0.40933 Glycine + 0.0018061 glycerol teichoic acid (n=45), linked, unsubstituted + 0.0018061 glycerol teichoic acid (n=45), linked, D-ala substituted + 0.0018061 glycerol teichoic acid (n=45), linked, glucose substituted + 0.0079397 Reduced glutathione + 0.042403 GTP + 41.257 H+ + 0.081948 L-histidine + 0.0018061 Isoheptadecanoyllipoteichoic acid (n=24), linked, unsubstituted + 0.0018061 Isoheptadecanoyllipoteichoic acid (n=24), linked, N-acetyl-D-glucosamine + 0.0018061 Isoheptadecanoyllipoteichoic acid (n=24), linked, D-alanine substituted + 0.0018061 Isoheptadecanoyllipoteichoic acid (n=24), linked, glucose substituted + 0.27043 L-isoleucine + 0.0079397 potassium + 0.34746 L-leucine + 0.3237 L-lysine + 0.1135 L-methionine + 0.0079397 magnesium + 0.0079397 Mn2+ + 0.0079397 Menaquinone 8 + 0.0079397 NAD+ + 0.0079397 NADP+ + 0.0085871 phosphatidylethanolamine (dioctadecanoyl, n-C18:0) + 0.0085871 Phosphatidylethanolamine (14-methyl-hexadecanoyl, anteiso-C17) + 0.0085871 Phosphatidylethanolamine (15-methyl-hexadecanoyl, iso-C17) + 0.0085871 Phosphatidylglycerol (dioctadecanoyl, n-C18:0) + 0.0085871 Phosphatidylglycerol (14-methyl-hexadecanoyl, anteiso-C17) + 0.0085871 Phosphatidylglycerol (15-methyl-hexadecanoyl, iso-C17) + 0.17619 L-phenylalanine + 0.0079397 Protoheme + 0.16103 L-proline + Protein biosynthesis + 0.0079397 Putrescine + 0.0079397 Pyridoxal 5-phosphate + 0.0079397 Ubiquinone-8 + 0.0079397 Riboflavin + RNA transcription + 0.21675 L-serine + 0.0079397 Siroheme + 0.0079397 sulfate + 0.0079397 Spermidine + 0.0018061 Stearoyllipoteichoic acid (n=24), linked, unsubstituted + 0.0018061 Stearoyllipoteichoic acid (n=24), linked, N-acetyl-D-glucosamine + 0.0018061 Stearoyllipoteichoic acid (n=24), linked, D-alanine substituted + 0.0018061 Stearoyllipoteichoic acid (n=24), linked, glucose substituted + 0.0018061 minor teichoic acid (acetylgalactosamine glucose phosphate, n=30) + 0.0079397 5,6,7,8-Tetrahydrofolate + 0.0079397 Thiamine diphosphate + 0.18684 L-threonine + 0.054496 L-tryptophan + 0.11104 L-tyrosine + 0.0018061 Undecaprenyl diphosphate + 0.028225 UTP + 0.30772 L-valine + 0.0079397 Zinc => 0.0072242 Peptidoglycan polymer (n-1 subunits) + 41.257 ADP + 0.0079397 apoprotein + Produced biomass + 0.0079397 Cobinamide + 0.0079397 5,6-Dimethylbenzimidazole + 45.354 H2O + 41.2491 phosphate + 0.1849 Diphosphate | cytosol | - | - | -
flavin reductase (NAD) | H+ + NADH + Riboflavin => NAD+ + Reduced riboflavin | cytosol | 1.5.1.36, 1.5.1.41 | g.510.peg.707 | -

Genes: 246201.1.peg.533, 246201.1.peg.534, 246201.1.peg.535, 246201.1.peg.536, 246201.1.peg.537, 246201.1.peg.538, 246201.1.peg.539, g.510.peg.1559, g.510.peg.707